Pathway: Biosynthesis of secondary metabolites - Oryza brachyantha (malo sina) (part 3 of 5)
KEGG pathway obr01110
Organism: Oryza brachyantha (malo sina) (Eukaryotes > Plants > Monocots > Grass family)
Genes are placed on KEGG's reference pathway by orthology. The organism may not use every step.

[Pantothenate biosynthesis, valine/L-aspartate => pantothenate (module M00119, partly present)]
4. New starting compound: L-Aspartate <=> beta-Alanine. L-Aspartate <=> beta-Alanine + CO2 (R00489, EC 4.1.1.15). Catalysed by glutamate decarboxylase: 102699495, 102700613, 102707421, 102717970, 102718810.
5. (R)-Pantoate + beta-Alanine <=> Pantothenate. ATP + (R)-Pantoate + beta-Alanine <=> AMP + Diphosphate + Pantothenate (R02473, EC 6.3.2.1). Catalysed by pantoate--beta-alanine ligase: 102716668.

[Trehalose biosynthesis, D-glucose-1P => trehalose (module M00565, partly present)]
1. D-Glucose 1-phosphate <=> ADP-glucose. ATP + D-Glucose 1-phosphate <=> Diphosphate + ADP-glucose (R00948, EC 2.7.7.27). Catalysed by glucose-1-phosphate adenylyltransferase: 102702130, 102704411, 102713926, 102714462, 102718862, 102721029.
2. ADP-glucose <=> Amylose. ADP-glucose + Amylose <=> ADP + Amylose (R02421, EC 2.4.1.21, 2.4.1.242). Catalysed by starch synthase: 102705260, 102707041, 102709745, 102711693, 102713385, 102719262, 102719522, 102722184; granule-bound starch synthase: 102717622, 102719729.
3. Amylose <=> Starch (R02110, EC 2.4.1.18). Catalysed by 1,4-alpha-glucan branching enzyme: 102702855, 102704119, 102717718, 102722108.
4. Starch <=> Maltodextrin. Starch + n H2O <=> (n+1) Maltodextrin (R11261, EC 3.2.1.68). Catalysed by isoamylase: 102700644, 102706106, 102721016.
5. Maltodextrin <=> 1-alpha-D-[(1->4)-alpha-D-Glucosyl](n-1)-alpha-D-glucopyranoside. Reaction R01824. No gene is listed for this step.
6. 1-alpha-D-[(1->4)-alpha-D-Glucosyl](n-1)-alpha-D-glucopyranoside <=> alpha,alpha-Trehalose. Reaction R11256. No gene is listed for this step.

[Phenylalanine biosynthesis, chorismate => phenylpyruvate => phenylalanine (module M00024, partly present)]
1. Chorismate <=> Prephenate. Reaction R01715 (102707073, 102714259, 102716647, 102721295), as in step 1 of module M00040.
2. Prephenate <=> Phenylpyruvate. Prephenate <=> Phenylpyruvate + H2O + CO2 (R01373, EC 4.2.1.51, 4.2.1.91). Catalysed by arogenate/prephenate dehydratase: 102702828, 102710319, 102714675, 102720319, 102720918, 102721007.
3. Phenylpyruvate <=> L-Phenylalanine. L-Phenylalanine + 2-Oxoglutarate <=> Phenylpyruvate + L-Glutamate (R00694, EC 2.6.1.1, 2.6.1.5, 2.6.1.9). Catalysed by aspartate aminotransferase, chloroplastic: 102701516; tyrosine aminotransferase: 102710536, 102714105, 102717663, 102721243; histidinol-phosphate aminotransferase: 102715732; aspartate aminotransferase, cytoplasmic: 102702612; aspartate aminotransferase, mitochondrial: 102715862, 102716016; bifunctional aspartate aminotransferase and glutamate/aspartate-prephenate aminotransferase: 102703547.

[Flavanone biosynthesis, p-coumaroyl-CoA => liquiritigenin (module M00940, partly present)]
1. p-Coumaroyl-CoA <=> Isoliquiritigenin. p-Coumaroyl-CoA + 3 Malonyl-CoA + NADPH + H+ <=> Isoliquiritigenin + 4 CoA + 3 CO2 + NADP+ + H2O (R06568, EC 2.3.1.170). Catalysed by chalcone synthase: 102700750, 102701691.
2. Isoliquiritigenin <=> Liquiritigenin (R06556, EC 5.5.1.6). Catalysed by chalcone isomerase: 102704469, 102709632, 102722986.

[Further reactions]
trans,trans-Farnesyl diphosphate <=> Presqualene diphosphate. 2 trans,trans-Farnesyl diphosphate <=> Diphosphate + Presqualene diphosphate (R00702, EC 2.5.1.21). Catalysed by farnesyl-diphosphate farnesyltransferase: 102703113, 102718194.
Presqualene diphosphate <=> Squalene. Presqualene diphosphate + NADPH + H+ <=> Diphosphate + Squalene + NADP+ (R02872, EC 2.5.1.21). Catalysed by farnesyl-diphosphate farnesyltransferase: 102703113, 102718194.
Squalene <=> (S)-2,3-Epoxysqualene. Squalene + Oxygen + [Reduced NADPH---hemoprotein reductase] <=> (S)-2,3-Epoxysqualene + [Oxidized NADPH---hemoprotein reductase] + H2O (R02874, EC 1.14.14.17). Catalysed by squalene monooxygenase: 102712971, 102713249.
Lanosterol <=> 4,4-Dimethyl-5alpha-cholesta-8,14,24-trien-3beta-ol. Lanosterol + 3 [Reduced NADPH---hemoprotein reductase] + 3 Oxygen <=> 4,4-Dimethyl-5alpha-cholesta-8,14,24-trien-3beta-ol + Formate + 3 [Oxidized NADPH---hemoprotein reductase] + 4 H2O (R05640, EC 1.14.14.154). Catalysed by sterol 14alpha-demethylase: 102702392, 102706941, 102708311, 102716753, 102721945, 102722234.
4,4-Dimethyl-5alpha-cholesta-8,14,24-trien-3beta-ol <=> 14-Demethyllanosterol. 14-Demethyllanosterol + NADP+ <=> 4,4-Dimethyl-5alpha-cholesta-8,14,24-trien-3beta-ol + NADPH + H+ (R05639, EC 1.3.1.70). Catalysed by Delta14-sterol reductase: 102714404.
Zymosterol <=> Fecosterol. S-Adenosyl-L-methionine + Zymosterol <=> S-Adenosyl-L-homocysteine + Fecosterol (R04427, EC 2.1.1.41). Catalysed by sterol 24-C-methyltransferase: 102713236.
Isopentenyl phosphate <=> Isopentenyl diphosphate. ATP + Isopentenyl phosphate <=> ADP + Isopentenyl diphosphate (R10093, EC 2.7.4.26). Catalysed by isopentenyl phosphate kinase: 102707821.
(+)-Pinoresinol <=> Lariciresinol. Lariciresinol + NADP+ <=> (+)-Pinoresinol + NADPH + H+ (R10225, EC 1.23.1.1). Catalysed by pinoresinol/lariciresinol reductase: 102717852, 102718130.
Lariciresinol <=> Secoisolariciresinol. Secoisolariciresinol + NADP+ <=> Lariciresinol + NADPH + H+ (R10226, EC 1.23.1.2). Catalysed by pinoresinol/lariciresinol reductase: 102717852, 102718130.
4-Hydroxybenzoate + all-trans-Polyprenyl diphosphate <=> 4-Hydroxy-3-polyprenylbenzoate. all-trans-Polyprenyl diphosphate + 4-Hydroxybenzoate <=> 4-Hydroxy-3-polyprenylbenzoate + Diphosphate (R05000, EC 2.5.1.39). Catalysed by 4-hydroxybenzoate polyprenyltransferase: 102700586.
2-Methoxy-6-all-trans-polyprenyl-1,4-benzoquinol <=> 5-Methoxy-2-methyl-3-(all-trans-polyprenyl)benzene-1,4-diol. S-Adenosyl-L-methionine + 2-Methoxy-6-all-trans-polyprenyl-1,4-benzoquinol <=> S-Adenosyl-L-homocysteine + 5-Methoxy-2-methyl-3-(all-trans-polyprenyl)benzene-1,4-diol (R09737, EC 2.1.1.201). Catalysed by 2-methoxy-6-polyprenyl-1,4-benzoquinol methylase: 102709975.
3,4-Dihydroxy-L-phenylalanine <=> 4,5-seco-Dopa. 3,4-Dihydroxy-L-phenylalanine + Oxygen <=> 4,5-seco-Dopa (R08836, EC 1.13.11.-). Catalysed by 4,5-DOPA dioxygenase extradiol: 102707459.
Indoleglycerol phosphate <=> Indole. Indoleglycerol phosphate <=> Indole + D-Glyceraldehyde 3-phosphate (R02340, EC 4.1.2.8, 4.2.1.20). Catalysed by tryptophan synthase alpha chain: 102700254, 102719662; tryptophan synthase beta chain: 102707794; tryptophan synthase beta chain: 102705727; indole-3-glycerol-phosphate lyase: 102712344, 102719945.
DIBOA <=> DIBOA-glucoside. UDP-glucose + DIBOA <=> UDP + DIBOA-glucoside (R07426, EC 2.4.1.202). Catalysed by UDP-glucosyltransferase BX8/BX9: 102699351, 102710606, 102716206, 107303362.
(E)-4-Hydroxyphenylacetaldoxime <=> (S)-4-Hydroxymandelonitrile. (E)-4-Hydroxyphenylacetaldehyde oxime + [Reduced NADPH---hemoprotein reductase] + Oxygen <=> (S)-4-Hydroxymandelonitrile + [Oxidized NADPH---hemoprotein reductase] + 2 H2O (R05728, EC 1.14.14.37). Catalysed by 4-hydroxyphenylacetaldehyde oxime monooxygenase: 102706930, 102707538.
Canthaxanthin <=> Phoenicoxanthin. Canthaxanthin + 2 Reduced ferredoxin + H+ + Oxygen <=> Phoenicoxanthin + 2 Oxidized ferredoxin + H2O (R07568, EC 1.14.15.24). Catalysed by beta-carotene 3-hydroxylase: 102701304, 102710199, 102719474.
Phoenicoxanthin <=> Astaxanthin. Phoenicoxanthin + 2 Reduced ferredoxin + H+ + Oxygen <=> Astaxanthin + 2 Oxidized ferredoxin + H2O (R07572, EC 1.14.15.24). Catalysed by beta-carotene 3-hydroxylase: 102701304, 102710199, 102719474.
L-Arogenate <=> L-Phenylalanine. L-Arogenate <=> L-Phenylalanine + H2O + CO2 (R00691, EC 4.2.1.51, 4.2.1.91). Catalysed by arogenate/prephenate dehydratase: 102702828, 102710319, 102714675, 102720319, 102720918, 102721007.
L-Glutamate + L-Cysteine => gamma-L-Glutamyl-L-cysteine. ATP + L-Glutamate + L-Cysteine <=> ADP + Orthophosphate + gamma-L-Glutamyl-L-cysteine (R00894, EC 6.3.2.2). Catalysed by glutamate---cysteine ligase: 102704516.
beta-Sitosterol <=> Stigmasterol. beta-Sitosterol + NADPH + H+ + Oxygen <=> Stigmasterol + NADP+ + 2 H2O (R07489, EC 1.14.19.41). Catalysed by sterol 22-desaturase: 102709230, 102711741.
24-Methylenecholesterol <=> 24-epi-Campesterol. 24-Methylenecholesterol + NADPH + H+ <=> 24-epi-Campesterol + NADP+ (R11096, EC 1.3.1.-). Catalysed by Delta24-sterol reductase: 102708833.
24-epi-Campesterol <=> Brassicasterol. 24-epi-Campesterol + NADPH + H+ + Oxygen <=> Brassicasterol + NADP+ + 2 H2O (R11097, EC 1.14.19.41). Catalysed by sterol 22-desaturase: 102709230, 102711741.
Campest-4-en-3-one <=> 5alpha-Campestan-3-one. Campest-4-en-3-one + NADPH + H+ <=> 5alpha-Campestan-3-one + NADP+ (R07429, EC 1.3.1.22). Catalysed by steroid 5-alpha-reductase: 102714596.
Campestanol <=> 6-Deoxocathasterone. Campestanol + Oxygen + [Reduced NADPH---hemoprotein reductase] <=> 6-Deoxocathasterone + [Oxidized NADPH---hemoprotein reductase] + H2O (R07454, EC 1.14.14.178). Catalysed by steroid 22S-hydroxylase: 102709630; steroid 22S-hydroxylase: 102717238.
6-Deoxoteasterone <=> 3-Dehydro-6-deoxoteasterone (R07449, EC 1.14.-.-). Catalysed by steroid 3-oxidase: 102700852, 102719588.
6-Deoxoteasterone <=> 3-Dehydro-6-deoxoteasterone. 6-Deoxoteasterone + [Reduced NADPH---hemoprotein reductase] + Oxygen <=> 3-Dehydro-6-deoxoteasterone + [Oxidized NADPH---hemoprotein reductase] + 2 H2O (R12965, EC 1.14.19.79). Catalysed by 3beta,22alpha-dihydroxysteroid 3-dehydrogenase: 102701391, 102719724.
6-Oxocampestanol <=> Cathasterone. 6-Oxocampestanol + Oxygen + NADPH <=> Cathasterone + NADP+ + H2O (R07430, EC 1.14.13.-). Catalysed by steroid 22S-hydroxylase: 102709630.
Teasterone <=> 3-Dehydroteasterone (R07444, EC 1.14.-.-). Catalysed by steroid 3-oxidase: 102700852, 102719588.
Typhasterol <=> Castasterone. Typhasterol + NADPH + H+ + Oxygen <=> Castasterone + NADP+ + H2O (R07470, EC 1.14.-.-). Catalysed by typhasterol/6-deoxotyphasterol 2alpha-hydroxylase: 102703089, 102703646.
trans,trans-Farnesyl diphosphate <=> ditrans,polycis-Polyprenyl diphosphate. trans,trans-Farnesyl diphosphate + n Isopentenyl diphosphate <=> ditrans,polycis-Polyprenyl diphosphate + n Diphosphate (R05556, EC 2.5.1.87). Catalysed by ditrans,polycis-polyprenyl diphosphate synthase: 102702919, 102704392, 102715026, 102719549.
trans,trans-Farnesyl diphosphate <=> S-Farnesyl protein. trans,trans-Farnesyl diphosphate + Protein-cysteine <=> S-Farnesyl protein + Diphosphate (R09844, EC 2.5.1.58). Catalysed by protein farnesyltransferase subunit beta: 102705494; protein farnesyltransferase/geranylgeranyltransferase type-1 subunit alpha: 102709026.
S-Farnesyl protein <=> Protein C-terminal S-farnesyl-L-cysteine. S-Farnesyl protein + H2O <=> Protein C-terminal S-farnesyl-L-cysteine + Peptide (R09845, EC 3.4.24.84). Catalysed by STE24 endopeptidase: 102713600; intramembrane prenyl-peptidase: 102721448.
Protein C-terminal S-farnesyl-L-cysteine <=> Protein C-terminal S-farnesyl-L-cysteine methyl ester. S-Adenosyl-L-methionine + Protein C-terminal S-farnesyl-L-cysteine <=> S-Adenosyl-L-homocysteine + Protein C-terminal S-farnesyl-L-cysteine methyl ester (R04496, EC 2.1.1.100). Catalysed by protein-S-isoprenylcysteine O-methyltransferase: 102707769.
Farnesylcysteine <=> 2-trans,6-trans-Farnesal. Farnesylcysteine + Oxygen + H2O <=> 2-trans,6-trans-Farnesal + L-Cysteine + Hydrogen peroxide (R09562, EC 1.8.3.5, 1.8.3.6). Catalysed by prenylcysteine oxidase / farnesylcysteine lyase: 102720704.
Protein C-terminal S-farnesyl-L-cysteine <=> Protein C-terminal S-farnesyl-L-cysteine methyl ester. Protein C-terminal S-farnesyl-L-cysteine + Methanol <=> Protein C-terminal S-farnesyl-L-cysteine methyl ester + H2O (R09846, EC 3.1.1.-). Catalysed by prenylcysteine alpha-carboxyl methylesterase: 102702698, 102710876, 102715767.
Lanosterol <=> 4,4-Dimethyl-5alpha-cholesta-8,14,24-trien-3beta-ol. Lanosterol + 6 Reduced ferredoxin + 6 H+ + 3 Oxygen <=> 4,4-Dimethyl-5alpha-cholesta-8,14,24-trien-3beta-ol + Formate + 6 Oxidized ferredoxin + 4 H2O (R12323, EC 1.14.15.36). Catalysed by sterol 14alpha-demethylase: 102702392, 102706941, 102708311, 102716753, 102721945, 102722234.
Zymosterol <=> 5alpha-Cholest-8-en-3beta-ol. Zymosterol + NADPH + H+ <=> 5alpha-Cholest-8-en-3beta-ol + NADP+ (R07498, EC 1.3.1.72). Catalysed by Delta24-sterol reductase: 102708833.
Acyl-carrier protein + Malonyl-CoA <=> Malonyl-[acyl-carrier protein]. Malonyl-CoA + Acyl-carrier protein <=> CoA + Malonyl-[acyl-carrier protein] (R01626, EC 2.3.1.39). Catalysed by [acyl-carrier-protein] S-malonyltransferase: 102717695.
Acetyl-CoA + Oxaloacetate <=> Citrate. ATP + Citrate + CoA <=> ADP + Orthophosphate + Acetyl-CoA + Oxaloacetate (R00352, EC 2.3.3.8). Catalysed by ATP citrate (pro-S)-lyase: 102700278, 102700290, 102722714.
Acetyl-CoA <=> Malonyl-CoA. ATP + Acetyl-CoA + HCO3- <=> ADP + Orthophosphate + Malonyl-CoA (R00742, EC 6.4.1.2). Catalysed by acetyl-CoA carboxylase / biotin carboxylase 1: 102702377, 102722424.
Acetaldehyde <=> Acetate. Acetaldehyde + NAD+ + H2O <=> Acetate + NADH + H+ (R00710, EC 1.2.1.3). Catalysed by aldehyde dehydrogenase (NAD+): 102704156, 102706376, 102709054, 102711774, 102712051, 102712119, 102718507; aldehyde dehydrogenase family 7 member A1: 102721194.
Acetate <=> Acetyl-CoA. ATP + Acetate + CoA <=> AMP + Diphosphate + Acetyl-CoA (R00235, EC 6.2.1.1). Catalysed by acetyl-CoA synthetase: 102701889, 102703488; acetate/butyrate---CoA ligase: 102706996, 102720964.
Propanoyl-CoA + Acetyl-CoA <=> 2-Methylacetoacetyl-CoA. Propanoyl-CoA + Acetyl-CoA <=> CoA + 2-Methylacetoacetyl-CoA (R00927, EC 2.3.1.16). Catalysed by acetyl-CoA acyltransferase 1: 102707435, 102720408.
cis-beta-D-Glucosyl-2-hydroxycinnamate <=> cis-2-Hydroxycinnamate. cis-beta-D-Glucosyl-2-hydroxycinnamate + H2O <=> cis-2-Hydroxycinnamate + D-Glucose (R04998, EC 3.2.1.21). Catalysed by beta-glucosidase: 102703023, 102703120, 102703683, 102703967, 102705942, 102706225, 102706291, 102709391, 102709511, 102711561, 102713188, 102713742, 102715791, 102715949, 102719355, 102720180, 102720460, 102720512, 102720788, 102721069; beta-glucosidase: 102708804, 102713860, 102715288, 102715564, 102718632, 102721514; beta-glucosidase: 102703947, 102705064, 102708240, 102708519, 102708703, 102712397, 102715255, 102717079.
trans-Cinnamate <=> Cinnamoyl-CoA. ATP + trans-Cinnamate + CoA <=> AMP + Diphosphate + Cinnamoyl-CoA (R02255, EC 6.2.1.12). Catalysed by 4-coumarate--CoA ligase: 102700731, 102702350, 102704165, 102706994, 102709430, 102709878, 102712977, 102713931, 102720574, 102720849, 102721287, 107304069, 107304070.
Cinnamoyl-CoA <=> p-Coumaroyl-CoA. Cinnamoyl-CoA + [Reduced NADPH---hemoprotein reductase] + Oxygen <=> p-Coumaroyl-CoA + [Oxidized NADPH---hemoprotein reductase] + H2O (R08815, EC 1.14.14.91). Catalysed by trans-cinnamate 4-monooxygenase: 102710874, 102720399, 102720675.
p-Coumaroyl-CoA <=> p-Coumaroyl quinic acid. p-Coumaroyl-CoA + Quinate <=> CoA + p-Coumaroyl quinic acid (R07432, EC 2.3.1.133). Catalysed by shikimate O-hydroxycinnamoyltransferase: 102703982, 102708856, 102710618, 102721456, 102722024.
p-Coumaroyl quinic acid <=> Chlorogenate. p-Coumaroyl quinic acid + [Reduced NADPH---hemoprotein reductase] + Oxygen <=> Chlorogenate + [Oxidized NADPH---hemoprotein reductase] + H2O (R04342, EC 1.14.14.96). Catalysed by 5-O-(4-coumaroyl)-D-quinate 3'-monooxygenase: 102712257.
Caffeoyl-CoA <=> Chlorogenate. Caffeoyl-CoA + Quinate <=> CoA + Chlorogenate (R01945, EC 2.3.1.133). Catalysed by shikimate O-hydroxycinnamoyltransferase: 102703982, 102708856, 102710618, 102721456, 102722024.
Caffeoyl-CoA <=> Eriodictyol chalcone. Caffeoyl-CoA + 3 Malonyl-CoA <=> Eriodictyol chalcone + 4 CoA + 3 CO2 (R07988, EC 2.3.1.74). Catalysed by chalcone synthase: 102700750, 102701691.
p-Coumaroyl-CoA <=> Bisdemethoxycurcumin. 2 p-Coumaroyl-CoA + Malonyl-CoA + H2O <=> 3 CoA + Bisdemethoxycurcumin + 2 CO2 (R10233, EC 2.3.1.211). Catalysed by bisdemethoxycurcumin synthase: 102700556, 102703597, 102703882, 102704434, 102706796, 102707711, 102715335, 102717542, 102717654, 102717817, 102721773.
Very-long-chain acyl-CoA + Malonyl-CoA <=> Very-long-chain 3-oxoacyl-CoA. Very-long-chain acyl-CoA + Malonyl-CoA <=> Very-long-chain 3-oxoacyl-CoA + CO2 + CoA (R10825, EC 2.3.1.199). Catalysed by 3-ketoacyl-CoA synthase: 102699970, 102700810, 102703848, 102704276, 102705007, 102706088, 102709741, 102710028, 102710188, 102710335, 102710499, 102711032, 102711594, 102712575, 102713828, 102714613, 102715248, 102716761, 102717419, 102720462, 102721721.
Malonyl-CoA <=> Dodecanoyl-[acyl-carrier protein]. Malonyl-CoA + Acetyl-CoA <=> Dodecanoyl-[acyl-carrier protein] (R11671). Catalysed by 3-oxoacyl-[acyl-carrier protein] reductase: 102706041, 102711151, 102713424, 102721743, 102722232, 121053897, 121055003, 121055036; enoyl-[acyl-carrier protein] reductase I: 102700544, 102719321; [acyl-carrier-protein] S-malonyltransferase: 102717695.
4-Hydroxybenzoate + all-trans-Nonaprenyl diphosphate <=> 3-Nonaprenyl-4-hydroxybenzoate. all-trans-Nonaprenyl diphosphate + 4-Hydroxybenzoate <=> Diphosphate + 3-Nonaprenyl-4-hydroxybenzoate (R07273, EC 2.5.1.39). Catalysed by 4-hydroxybenzoate polyprenyltransferase: 102700586.
(9Z,12Z,15Z)-Octadecatrienoic acid <=> 9(S)-HPOT. (9Z,12Z,15Z)-Octadecatrienoic acid + Oxygen <=> 9(S)-HPOT (R07864, EC 1.13.11.12). Catalysed by lipoxygenase: 102703951, 102709103, 102710692, 102714377, 102716936, 102720810.
9(S)-HPOT <=> 9,10-EOT. 9(S)-HPOT <=> 9,10-EOT + H2O (R07865, EC 4.2.1.92). Catalysed by hydroperoxide dehydratase: 102701808, 102705981, 102707473, 102717573.
9(S)-HPOT <=> 3,6-Nonadienal + 9-Oxononanoic acid. 9(S)-HPOT <=> 9-Oxononanoic acid + 3,6-Nonadienal (R07868). Catalysed by hydroperoxide lyase: 102701517.
13(S)-HPOT <=> 3-Hexenal + 12-Oxo-9(Z)-dodecenoic acid. 13(S)-HPOT <=> 12-Oxo-9(Z)-dodecenoic acid + 3-Hexenal (R07870). Catalysed by hydroperoxide lyase: 102701517.
3-Hexenal <=> 3-Hexenol. 3-Hexenal + NADH + H+ <=> 3-Hexenol + NAD+ (R10783, EC 1.1.1.1). Catalysed by alcohol dehydrogenase class-P: 102719808, 102720087, 102720369.
Mandelonitrile <=> Hydrogen cyanide. Mandelonitrile <=> Hydrogen cyanide + Benzaldehyde (R01767, EC 4.1.2.10). Catalysed by (R)-mandelonitrile lyase: 102719124.
L-Cysteine + Hydrogen cyanide <=> 3-Cyano-L-alanine. L-Cysteine + Hydrogen cyanide <=> Hydrogen sulfide + 3-Cyano-L-alanine (R03524, EC 4.4.1.9). Catalysed by L-3-cyanoalanine synthase/ cysteine synthase: 102715851.
3-Cyano-L-alanine <=> L-Aspartate. 3-Cyano-L-alanine + 2 H2O <=> L-Aspartate + Ammonia (R00486, EC 3.5.5.4). Catalysed by beta-cyano-L-alanine hydratase/nitrilase: 102701789, 102702164.
L-Aspartate <=> Oxaloacetate. L-Aspartate + 2-Oxoglutarate <=> Oxaloacetate + L-Glutamate (R00355, EC 2.6.1.1). Catalysed by aspartate aminotransferase, chloroplastic: 102701516; aspartate aminotransferase, cytoplasmic: 102702612; aspartate aminotransferase, mitochondrial: 102715862, 102716016.
Oxaloacetate <=> Phosphoenolpyruvate. ATP + Oxaloacetate <=> ADP + Phosphoenolpyruvate + CO2 (R00341, EC 4.1.1.49). Catalysed by phosphoenolpyruvate carboxykinase (ATP): 102711015, 102714161.
Pyruvate <=> Phosphoenolpyruvate. ATP + Pyruvate <=> ADP + Phosphoenolpyruvate (R00200, EC 2.7.1.40). Catalysed by pyruvate kinase: 102699263, 102702885, 102702985, 102705575, 102705929, 102708124, 102708766, 102709826, 102711194, 102714087, 102719105.
Pyruvate <=> Acetyl-CoA. Pyruvate + CoA + NAD+ <=> Acetyl-CoA + CO2 + NADH + H+ (R00209, EC 1.2.1.104). Catalysed by pyruvate dehydrogenase E1 component subunit alpha: 102708250, 102716846, 102722954; pyruvate dehydrogenase E1 component subunit beta: 102703538, 102712383, 102717415, 102719045; dihydrolipoyl dehydrogenase: 102707264, 102708656, 102712318; pyruvate dehydrogenase E2 component (dihydrolipoyllysine-residue acetyltransferase): 102699713, 102713292, 102713554, 102713977, 102716307, 102721889.
Caffeate <=> Caffeoyl-CoA. ATP + Caffeate + CoA <=> AMP + Diphosphate + Caffeoyl-CoA (R01943, EC 6.2.1.12). Catalysed by 4-coumarate--CoA ligase: 102700731, 102702350, 102704165, 102706994, 102709430, 102709878, 102712977, 102713931, 102720574, 102720849, 102721287, 107304069, 107304070.
Caffeate <=> Ferulate. S-Adenosyl-L-methionine + Caffeate <=> S-Adenosyl-L-homocysteine + Ferulate (R03366, EC 2.1.1.68). Catalysed by caffeic acid 3-O-methyltransferase / acetylserotonin O-methyltransferase / flavone 3'-O-methyltransferase: 102717362.
Ferulate <=> Feruloyl-CoA. ATP + Ferulate + CoA <=> AMP + Diphosphate + Feruloyl-CoA (R02194, EC 6.2.1.12). Catalysed by 4-coumarate--CoA ligase: 102700731, 102702350, 102704165, 102706994, 102709430, 102709878, 102712977, 102713931, 102720574, 102720849, 102721287, 107304069, 107304070.
5-Hydroxyferuloyl-CoA <=> 5-Hydroxyconiferaldehyde. 5-Hydroxyferuloyl-CoA + NADPH + H+ <=> 5-Hydroxyconiferaldehyde + CoA + NADP+ (R06569, EC 1.2.1.44). Catalysed by cinnamoyl-CoA reductase: 102710456, 102711504, 102711778, 102712056, 102714947, 102715891, 102716196, 102716621, 102721008, 102722421.
5-Hydroxyconiferaldehyde <=> 5-Hydroxyconiferyl alcohol. 5-Hydroxyconiferaldehyde + NADPH + H+ <=> 5-Hydroxyconiferyl alcohol + NADP+ (R06570, EC 1.1.1.195). Catalysed by cinnamyl-alcohol dehydrogenase: 102700209, 102704272, 102705097, 102705369, 102705605, 102708463, 102708609, 102708740, 102709401, 102719897, 102721830.
5-Hydroxyconiferyl alcohol <=> Sinapyl alcohol. 5-Hydroxyconiferyl alcohol + S-Adenosyl-L-methionine <=> Sinapyl alcohol + S-Adenosyl-L-homocysteine (R06577, EC 2.1.1.68). Catalysed by caffeic acid 3-O-methyltransferase / acetylserotonin O-methyltransferase / flavone 3'-O-methyltransferase: 102717362.
Sinapyl alcohol <=> Syringyl lignin (R03919, EC 1.11.1.7). Catalysed by peroxidase: 102699481, 102699759, 102700036, 102700153, 102700317, 102700439, 102700631, 102700719, 102700925, 102701084, 102701223, 102701243, 102701305, 102701485, 102701748, 102702394, 102702716, 102702771, 102702797, 102702835, 102702998, 102705081, 102705434, 102705721, 102705928, 102706027, 102706210, 102706430, 102706629, 102706767, 102706839, 102706978, 102706987, 102707116, 102707254, 102707359, 102707580, 102707783, 102707960, 102708069, 102708242, 102708279, 102708341, 102708353, 102708376, 102708521, 102708558, 102708699, 102708707, 102708798, 102710705, 102711010, 102711118, 102711168, 102711447, 102711487, 102711716, 102711994, 102712275, 102712470, 102712553, 102712710, 102712802, 102712830, 102713189, 102713339, 102713342, 102713586, 102713615, 102713890, 102714023, 102714056, 102714060, 102714195, 102714301, 102714332, 102714444, 102714537, 102714568, 102715082, 102715295, 102715354, 102715917, 102716501, 102716801, 102716812, 102716849, 102716864, 102716949, 102717097, 102717137, 102717266, 102717395, 102717413, 102718052, 102718089, 102718331, 102718644, 102719243, 102719277, 102719563, 102719709, 102719831, 102719991, 102720289, 102720394, 102720438, 102720557, 102720656, 102720670, 102720998, 102721182, 102721286, 102721761, 102722590, 102722673, 102722796, 102723031, 107303826, 107304581, 121053496, 121054469; peroxiredoxin 6: 102705359, 102705644.
5-Hydroxyferuloyl-CoA <=> Sinapoyl-CoA. 5-Hydroxyferuloyl-CoA + S-Adenosyl-L-methionine <=> Sinapoyl-CoA + S-Adenosyl-L-homocysteine (R06578, EC 2.1.1.104). Catalysed by caffeoyl-CoA O-methyltransferase: 102704446, 102714018.
Ferulate <=> 5-Hydroxyferulic acid. Ferulate + NADPH + H+ + Oxygen <=> 5-Hydroxyferulic acid + NADP+ + H2O (R07440, EC 1.14.13.-). Catalysed by ferulate-5-hydroxylase: 102700372, 102708502.
5-Hydroxyferulic acid <=> Sinapate. S-Adenosyl-L-methionine + 5-Hydroxyferulic acid <=> S-Adenosyl-L-homocysteine + Sinapate (R02379, EC 2.1.1.68). Catalysed by caffeic acid 3-O-methyltransferase / acetylserotonin O-methyltransferase / flavone 3'-O-methyltransferase: 102717362.
Sinapate <=> Sinapoyl-CoA. ATP + Sinapate + CoA <=> AMP + Diphosphate + Sinapoyl-CoA (R02221, EC 6.2.1.12). Catalysed by 4-coumarate--CoA ligase: 102700731, 102702350, 102704165, 102706994, 102709430, 102709878, 102712977, 102713931, 102720574, 102720849, 102721287, 107304069, 107304070.
5-Hydroxyferulic acid <=> 5-Hydroxyferuloyl-CoA. 5-Hydroxyferulic acid + CoA + ATP <=> 5-Hydroxyferuloyl-CoA + AMP + Diphosphate (R06583, EC 6.2.1.12). Catalysed by 4-coumarate--CoA ligase: 102700731, 102702350, 102704165, 102706994, 102709430, 102709878, 102712977, 102713931, 102720574, 102720849, 102721287, 107304069, 107304070.
L-Tyrosine <=> 3,4-Dihydroxy-L-phenylalanine. Oxygen + 2 L-Tyrosine <=> 2 3,4-Dihydroxy-L-phenylalanine (R00031, EC 1.10.3.1). Catalysed by polyphenol oxidase: 102705861, 102712958, 102720877.
3,4-Dihydroxy-L-phenylalanine <=> Dopamine. 3,4-Dihydroxy-L-phenylalanine <=> Dopamine + CO2 (R02080, EC 4.1.1.28). Catalysed by aromatic-L-amino-acid/L-tryptophan decarboxylase: 102709875, 102711454, 102711724, 102717726.
Dopamine <=> 3,4-Dihydroxyphenylacetaldehyde. Dopamine + H2O + Oxygen <=> 3,4-Dihydroxyphenylacetaldehyde + Ammonia + Hydrogen peroxide (R04300, EC 1.4.3.21). Catalysed by primary-amine oxidase: 102700920, 102702003, 102710603, 102722483.
L-Tyrosine <=> 3-(4-Hydroxyphenyl)pyruvate. L-Tyrosine + 2-Oxoglutarate <=> 3-(4-Hydroxyphenyl)pyruvate + L-Glutamate (R00734, EC 2.6.1.1, 2.6.1.5, 2.6.1.9). Catalysed by aspartate aminotransferase, chloroplastic: 102701516; tyrosine aminotransferase: 102710536, 102714105, 102717663, 102721243; histidinol-phosphate aminotransferase: 102715732; aspartate aminotransferase, cytoplasmic: 102702612; aspartate aminotransferase, mitochondrial: 102715862, 102716016; bifunctional aspartate aminotransferase and glutamate/aspartate-prephenate aminotransferase: 102703547.
L-Tyrosine <=> Tyramine. L-Tyrosine <=> Tyramine + CO2 (R00736, EC 4.1.1.28). Catalysed by aromatic-L-amino-acid/L-tryptophan decarboxylase: 102709875, 102711454, 102711724, 102717726.
Caffeic aldehyde <=> Caffeoyl-CoA. Caffeic aldehyde + CoA + NADP+ <=> Caffeoyl-CoA + NADPH + H+ (R01941, EC 1.2.1.44). Catalysed by cinnamoyl-CoA reductase: 102710456, 102711504, 102711778, 102712056, 102714947, 102715891, 102716196, 102716621, 102721008, 102722421.
Caffeic aldehyde <=> Caffeyl alcohol. Caffeic aldehyde + NADPH + H+ <=> Caffeyl alcohol + NADP+ (R06571, EC 1.1.1.195). Catalysed by cinnamyl-alcohol dehydrogenase: 102700209, 102704272, 102705097, 102705369, 102705605, 102708463, 102708609, 102708740, 102709401, 102719897, 102721830.
Caffeyl alcohol <=> Coniferyl alcohol. Caffeyl alcohol + S-Adenosyl-L-methionine <=> Coniferyl alcohol + S-Adenosyl-L-homocysteine (R06575, EC 2.1.1.68). Catalysed by caffeic acid 3-O-methyltransferase / acetylserotonin O-methyltransferase / flavone 3'-O-methyltransferase: 102717362.
Coniferyl alcohol <=> Guaiacyl lignin (R02596, EC 1.11.1.7). Catalysed by peroxidase: 102699481, 102699759, 102700036, 102700153, 102700317, 102700439, 102700631, 102700719, 102700925, 102701084, 102701223, 102701243, 102701305, 102701485, 102701748, 102702394, 102702716, 102702771, 102702797, 102702835, 102702998, 102705081, 102705434, 102705721, 102705928, 102706027, 102706210, 102706430, 102706629, 102706767, 102706839, 102706978, 102706987, 102707116, 102707254, 102707359, 102707580, 102707783, 102707960, 102708069, 102708242, 102708279, 102708341, 102708353, 102708376, 102708521, 102708558, 102708699, 102708707, 102708798, 102710705, 102711010, 102711118, 102711168, 102711447, 102711487, 102711716, 102711994, 102712275, 102712470, 102712553, 102712710, 102712802, 102712830, 102713189, 102713339, 102713342, 102713586, 102713615, 102713890, 102714023, 102714056, 102714060, 102714195, 102714301, 102714332, 102714444, 102714537, 102714568, 102715082, 102715295, 102715354, 102715917, 102716501, 102716801, 102716812, 102716849, 102716864, 102716949, 102717097, 102717137, 102717266, 102717395, 102717413, 102718052, 102718089, 102718331, 102718644, 102719243, 102719277, 102719563, 102719709, 102719831, 102719991, 102720289, 102720394, 102720438, 102720557, 102720656, 102720670, 102720998, 102721182, 102721286, 102721761, 102722590, 102722673, 102722796, 102723031, 107303826, 107304581, 121053496, 121054469; peroxiredoxin 6: 102705359, 102705644.
Coniferyl alcohol <=> 5-Hydroxyconiferyl alcohol. Coniferyl alcohol + NADPH + H+ + Oxygen <=> 5-Hydroxyconiferyl alcohol + NADP+ + H2O (R06573, EC 1.14.13.-). Catalysed by ferulate-5-hydroxylase: 102700372, 102708502.
Caffeic aldehyde <=> Coniferyl aldehyde. Caffeic aldehyde + S-Adenosyl-L-methionine <=> Coniferyl aldehyde + S-Adenosyl-L-homocysteine (R06574, EC 2.1.1.68). Catalysed by caffeic acid 3-O-methyltransferase / acetylserotonin O-methyltransferase / flavone 3'-O-methyltransferase: 102717362.
Coniferyl aldehyde <=> Ferulate. Coniferyl aldehyde + H2O + NAD+ <=> Ferulate + NADH + H+ (R05700, EC 1.2.1.68). Catalysed by coniferyl-aldehyde dehydrogenase: 102706856, 102721779, 102722059.
Coniferyl aldehyde <=> Ferulate. Coniferyl aldehyde + H2O + NADP+ <=> Ferulate + NADPH + H+ (R05701, EC 1.2.1.68). Catalysed by coniferyl-aldehyde dehydrogenase: 102706856, 102721779, 102722059.
4-Coumaryl alcohol <=> p-Hydroxyphenyl lignin (R04007, EC 1.11.1.7). Catalysed by peroxidase: 102699481, 102699759, 102700036, 102700153, 102700317, 102700439, 102700631, 102700719, 102700925, 102701084, 102701223, 102701243, 102701305, 102701485, 102701748, 102702394, 102702716, 102702771, 102702797, 102702835, 102702998, 102705081, 102705434, 102705721, 102705928, 102706027, 102706210, 102706430, 102706629, 102706767, 102706839, 102706978, 102706987, 102707116, 102707254, 102707359, 102707580, 102707783, 102707960, 102708069, 102708242, 102708279, 102708341, 102708353, 102708376, 102708521, 102708558, 102708699, 102708707, 102708798, 102710705, 102711010, 102711118, 102711168, 102711447, 102711487, 102711716, 102711994, 102712275, 102712470, 102712553, 102712710, 102712802, 102712830, 102713189, 102713339, 102713342, 102713586, 102713615, 102713890, 102714023, 102714056, 102714060, 102714195, 102714301, 102714332, 102714444, 102714537, 102714568, 102715082, 102715295, 102715354, 102715917, 102716501, 102716801, 102716812, 102716849, 102716864, 102716949, 102717097, 102717137, 102717266, 102717395, 102717413, 102718052, 102718089, 102718331, 102718644, 102719243, 102719277, 102719563, 102719709, 102719831, 102719991, 102720289, 102720394, 102720438, 102720557, 102720656, 102720670, 102720998, 102721182, 102721286, 102721761, 102722590, 102722673, 102722796, 102723031, 107303826, 107304581, 121053496, 121054469; peroxiredoxin 6: 102705359, 102705644.
5-O-Caffeoylshikimic acid <=> Caffeate. 5-O-Caffeoylshikimic acid + H2O <=> Caffeate + Shikimate (R10701, EC 3.1.1.-). Catalysed by caffeoylshikimate esterase: 102700579, 102700621, 102715174, 102715366, 102715639, 102718404, 102722148, 107305540.
Sinapoyl aldehyde <=> Sinapoyl-CoA. Sinapoyl aldehyde + CoA + NADP+ <=> Sinapoyl-CoA + NADPH + H+ (R02220, EC 1.2.1.44). Catalysed by cinnamoyl-CoA reductase: 102710456, 102711504, 102711778, 102712056, 102714947, 102715891, 102716196, 102716621, 102721008, 102722421.
Sinapoyl aldehyde <=> Sinapate. Sinapoyl aldehyde + NAD+ + H2O <=> Sinapate + NADH + H+ (R07441, EC 1.2.1.68). Catalysed by coniferyl-aldehyde dehydrogenase: 102706856, 102721779, 102722059.
Sinapoyl aldehyde <=> Sinapate. Sinapoyl aldehyde + NADP+ + H2O <=> Sinapate + NADPH + H+ (R07442, EC 1.2.1.68). Catalysed by coniferyl-aldehyde dehydrogenase: 102706856, 102721779, 102722059.
Geranylgeranyl diphosphate <=> Phytyl diphosphate. Geranylgeranyl diphosphate + 3 H+ + 3 NADPH <=> Phytyl diphosphate + 3 NADP+ (R02063, EC 1.3.1.83). Catalysed by geranylgeranyl diphosphate/geranylgeranyl-bacteriochlorophyllide a reductase: 102704037, 121055138.
Geranylgeranyl diphosphate <=> 9alpha-Copalyl diphosphate (R06312, EC 5.5.1.14). Catalysed by syn-copalyl-diphosphate synthase: 102711387.
9alpha-Copalyl diphosphate <=> Stemar-13-ene. 9alpha-Copalyl diphosphate <=> Stemar-13-ene + Diphosphate (R09115, EC 4.2.3.33). Catalysed by stemar-13-ene synthase: 102711108.
Stemod-13(17)-ene <=> syn-Stemoden-19-oate. Stemod-13(17)-ene + 3 Oxygen + 3 [Reduced NADPH---hemoprotein reductase] <=> syn-Stemoden-19-oate + 3 [Oxidized NADPH---hemoprotein reductase] + 4 H2O (R09921, EC 1.14.14.111). Catalysed by 9beta-pimara-7,15-diene oxidase: 102705642, 102721444.
9beta-Pimara-7,15-diene <=> 9beta-Pimara-7,15-dien-19-oate. 9beta-Pimara-7,15-diene + 3 Oxygen + 3 [Reduced NADPH---hemoprotein reductase] <=> 9beta-Pimara-7,15-dien-19-oate + 3 [Oxidized NADPH---hemoprotein reductase] + 4 H2O (R09865, EC 1.14.14.111). Catalysed by 9beta-pimara-7,15-diene oxidase: 102705642, 102721444.
9beta-Pimara-7,15-diene <=> 9beta-Pimara-7,15-diene-3beta-ol. 9beta-Pimara-7,15-diene + [Reduced NADPH---hemoprotein reductase] + Oxygen <=> 9beta-Pimara-7,15-diene-3beta-ol + [Oxidized NADPH---hemoprotein reductase] + H2O (R11980, EC 1.14.14.68). Catalysed by ent-sandaracopimaradiene 3-hydroxylase / syn-pimaradiene 3-monooxygenase: 102701085.
Geranylgeranyl diphosphate <=> all-trans-Nonaprenyl diphosphate. Geranylgeranyl diphosphate + 5 Isopentenyl diphosphate <=> all-trans-Nonaprenyl diphosphate + 5 Diphosphate (R09251, EC 2.5.1.85). Catalysed by all-trans-nonaprenyl-diphosphate synthase: 102703542, 102721369.
(+)-Sandaracopimaradiene <=> ent-Sandaracopimaradien-3beta-ol. (+)-Sandaracopimaradiene + [Reduced NADPH---hemoprotein reductase] + Oxygen <=> ent-Sandaracopimaradien-3beta-ol + [Oxidized NADPH---hemoprotein reductase] + H2O (R11656, EC 1.14.14.70). Catalysed by ent-sandaracopimaradiene 3-hydroxylase / syn-pimaradiene 3-monooxygenase: 102701085.
ent-Sandaracopimaradien-3beta-ol <=> Oryzalexin E. ent-Sandaracopimaradien-3beta-ol + [Reduced NADPH---hemoprotein reductase] + Oxygen <=> Oryzalexin E + [Oxidized NADPH---hemoprotein reductase] + H2O (R11657, EC 1.14.14.122). Catalysed by oryzalexin E synthase: 102708034.
ent-7alpha-Hydroxykaur-16-en-19-oic acid <=> 6beta,7beta-Dihydroxykaurenoic acid. ent-7alpha-Hydroxykaur-16-en-19-oic acid + [Reduced NADPH---hemoprotein reductase] + Oxygen <=> 6beta,7beta-Dihydroxykaurenoic acid + [Oxidized NADPH---hemoprotein reductase] + H2O (R06296, EC 1.14.14.107). Catalysed by ent-kaurenoic acid monooxygenase: 102701360.
all-trans-Neurosporene <=> beta-Zeacarotene (R04801, EC 5.5.1.19). Catalysed by lycopene beta-cyclase: 102699266, 102712228.
Dimethylallyl diphosphate <=> tRNA containing 6-isopentenyladenosine. Dimethylallyl diphosphate + tRNA adenine <=> Diphosphate + tRNA containing 6-isopentenyladenosine (R01122, EC 2.5.1.75). Catalysed by tRNA dimethylallyltransferase: 102706573.
